Path2Models BMID000000142073: Retinol metabolism
Organism: Lactococcus lactis subsp. cremoris (strain NZ9000)
2 reactions and 1 gene.
The model assigns no subsystems; reactions are grouped by the KEGG pathway of their KEGG reaction, so a group may be only a fragment of its pathway. Arrows are two-way because the pipeline did not curate directions.

1. retinol:NAD+ oxidoreductase (MNXR4592_i), EC 1.1.1.1, 1.1.1.105
   H(+) + NADH(2-) + retinal <-> all-trans-retinol + NAD(+)  (intracellular)
   Genes: LLNZ_10275

2. retinol: NADP+ oxidoreductase (MNXR4593_i), EC 1.1.1.-, 1.1.1.105, 1.1.1.300
   H(+) + retinal + NADPH <-> all-trans-retinol + NADP(+)  (intracellular)
   Genes: LLNZ_10275